One subsystem of GCA_000742135.1 (dienerlab/2026_strain_course), a genome-scale metabolic model of an organism or community that the file does not name: 3 reactions and 6 genes.

- PPi + alpha-Aminoadipoyl-C6-AMP => ATP + L-2-Aminoadipate in the cytosol. L-2-Aminoadipate-6-semialdehyde:NAD(P)+ 6-oxidoreductase (EC 1.2.1.31), encoded by KN046818_1_1092 or KN046818_1_2841 or KN046818_1_3456 or KN046818_1_4171 or KN046818_1_4173 or KN046818_1_706.
- H2O + NAD + 2-Aminoadipate 6-semialdehyde <=> 2 H+ + NADH + L-2-Aminoadipate in the cytosol. L-2-Aminoadipate-6-semialdehyde:NAD+ 6-oxidoreductase (EC 1.2.1.31), encoded by KN046818_1_1092 or KN046818_1_2841 or KN046818_1_3456 or KN046818_1_4171 or KN046818_1_4173 or KN046818_1_706.
- H2O + NADP + 2-Aminoadipate 6-semialdehyde <=> 2 H+ + NADPH + L-2-Aminoadipate in the cytosol. L-2-Aminoadipate-6-semialdehyde:NADP+ 6-oxidoreductase (EC 1.2.1.31), encoded by KN046818_1_1092 or KN046818_1_2841 or KN046818_1_3456 or KN046818_1_4171 or KN046818_1_4173 or KN046818_1_706.

Genes: KN046818_1_1092, KN046818_1_2841, KN046818_1_3456, KN046818_1_4171, KN046818_1_4173, KN046818_1_706

Subsystem: L-lysine degradation VI